L_lactis_fbc (behzadk/ParaGEM): Cofactor and Prosthetic Group Biosynthesis
Organism: an organism or community that the file does not name
64 reactions and 56 genes.
The model file names no subsystems; reactions are grouped by the subsystem or pathway that their identifiers have in BiGG, VMH, KEGG or MetaCyc, so a group may be only a fragment of its pathway.

1. Acyl-carrier protein synthase (ACPS1), EC 2.7.8.7
   Apoprotein + CoA => Acyl carrier protein + H+ + Adenosine 3',5'-bisphosphate  (cytosol)
   Genes: AAK04941_1

2. 4-amino-4-deoxychorismate synthase (ADCS), EC 2.6.1.85
   Chorismate + L-Glutamine => 4-amino-4-deoxychorismate + L-Glutamate  (cytosol)
   Genes: AAK05412_1 and AAK05413_1

3. 4-aminobenzoate synthase (ADCL), EC 4.1.3.38
   4-amino-4-deoxychorismate => 4-Aminobenzoate + H+ + Pyruvate  (cytosol)
   Genes: AAK04733_1

4. 1-deoxy-D-xylulose 5-phosphate synthase (DXPS), EC 2.2.1.7
   Glyceraldehyde 3-phosphate + H+ + Pyruvate => CO2 + 1-deoxy-D-xylulose 5-phosphate  (cytosol)
   Genes: AAK05579_1 or AAK05771_1

5. Pyridoxine 5'-phosphate synthase (PDX5PS)
   1-deoxy-D-xylulose 5-phosphate + NAD+ + O-Phospho-4-hydroxy-L-threonine => CO2 + H+ + 2 H2O + NADH + Pyridoxine 5'-phosphate + Phosphate  (cytosol)

6. Pyridoxine 5'-phosphate oxidase (anaerboic (PDX5PO2)
   NAD+ + Pyridoxine 5'-phosphate => H+ + NADH + Pyridoxal 5'-phosphate  (cytosol)

7. D-alanine transaminase (ALATA_D2)
   D-Alanine + Pyridoxal 5'-phosphate => Pyridoxamine 5'-phosphate + Pyruvate  (cytosol)
   Genes: AAK04699_1

8. Hypothetical enyme (HYPOE), EC 3.1.3.74
   H2O + Pyridoxamine 5'-phosphate => Phosphate + Pyridoxamine  (cytosol)
   Genes: AAK05241_1

9. Pyridoxamine 5'-phosphate oxidase (PYAM5PO), EC 1.4.3.5
   H2O + O2 + Pyridoxamine 5'-phosphate => Hydrogen peroxide + Ammonium + Pyridoxal 5'-phosphate  (cytosol)

10. Alanine transaminase (ALATA_L2)
   L-Alanine + Pyridoxal 5'-phosphate => Pyridoxamine 5'-phosphate + Pyruvate  (cytosol)
   Genes: AAK04699_1

11. Dihydrofolate synthase (DHFS), EC 6.3.2.17
   ATP + Dihydropteroate + L-Glutamate => ADP + 7,8-Dihydrofolate + H+ + Phosphate  (cytosol)
   Genes: AAK05253_1 or AAK05255_1

12. Dihydrofolate reductase (DHFR), EC 1.5.1.3
   7,8-Dihydrofolate + H+ + NADPH <=> NADP+ + 5,6,7,8-Tetrahydrofolate  (cytosol)
   Genes: AAK05248_1 or AAK06058_1

13. O-Phospho-4-hydroxy-L-threonine:2-oxoglutarate aminotransferase (OHPBAT), EC 2.6.1.52
   L-Glutamate + 2-Oxo-3-hydroxy-4-phosphobutanoate <=> 2-Oxoglutarate + O-Phospho-4-hydroxy-L-threonine  (cytosol)
   Genes: AAK04701_1

14. 4-Hydroxy-L-threonine synthase (4HTHRS), EC 4.2.3.1
   H2O + O-Phospho-4-hydroxy-L-threonine => 4-Hydroxy-L-threonine + Phosphate  (cytosol)
   Genes: AAK06201_1

15. 4-Hydroxy-L-threonine kinase (4HTHRK), EC 2.7.1
   4-Hydroxy-L-threonine + ATP => ADP + H+ + O-Phospho-4-hydroxy-L-threonine  (cytosol)

16. S-adenosylmethione:2-demthylmenaquinole methyltransferase (menaquinone 8) (AMMQLT8), EC 2.1.1.163
   2-Demethylmenaquinol 8 + S-Adenosyl-L-methionine => S-Adenosyl-L-homocysteine + H+ + Menaquinol 8  (cytosol)

17. 5-amino-6-(5-phosphoribosylamino)uracil reductase (APRAUR), EC 1.1.1.193
   5-Amino-6-(5'-phosphoribosylamino)uracil + H+ + NADPH => 5-Amino-6-(5'-phosphoribitylamino)uracil + NADP+  (cytosol)
   Genes: AAK05091_1

18. Pyrimidine phosphatase (PMDPHT), EC 3.1.3.-
   5-Amino-6-(5'-phosphoribitylamino)uracil + H2O => 4-(1-D-Ribitylamino)-5-aminouracil + Phosphate  (cytosol)

19. Riboflavin synthase (RBFSa), EC 2.5.1.78
   4-(1-D-Ribitylamino)-5-aminouracil + 3,4-dihydroxy-2-butanone 4-phosphate => 6,7-Dimethyl-8-(1-D-ribityl)lumazine + 2 H2O + Phosphate  (cytosol)
   Genes: AAK05094_1 or (AAK05092_1 and AAK05094_1)

20. Riboflavin synthase (RBFSb), EC 2.5.1.9
   2 6,7-Dimethyl-8-(1-D-ribityl)lumazine => 4-(1-D-Ribitylamino)-5-aminouracil + Riboflavin  (cytosol)
   Genes: AAK05094_1 or (AAK05092_1 and AAK05094_1)

21. Riboflavin kinase (RBFK), EC 2.7.1.26
   ATP + Riboflavin => ADP + FMN + H+  (cytosol)
   Genes: AAK05225_1

22. FMN adenylyltransferase (FMNAT), EC 2.7.7.2
   ATP + FMN + H+ => FAD + Diphosphate  (cytosol)
   Genes: AAK05225_1

23. FMN reductase (FMNRx), EC 1.5.1.42
   FMN + H+ + NADH => Reduced FMN + NAD+  (cytosol)
   Genes: AAK05793_1

24. 3,4-Dihydroxy-2-butanone-4-phosphate synthase (DB4PS), EC 4.1.99.12
   D-Ribulose 5-phosphate => 3,4-dihydroxy-2-butanone 4-phosphate + Formate + H+  (cytosol)
   Genes: AAK05093_1

25. Erythrose 4-phosphate dehydrogenase (E4PD), EC 1.2.1.72
   D-Erythrose 4-phosphate + H2O + NAD+ <=> 4-Phospho-D-erythronate + 2 H+ + NADH  (cytosol)

26. Erythronate 4-phosphate (4per) dehydrogenase (PERD), EC 1.1.1.290
   4-Phospho-D-erythronate + NAD+ <=> H+ + NADH + 2-Oxo-3-hydroxy-4-phosphobutanoate  (cytosol)

27. Glutathione oxidoreductase (GTHOr), EC 1.8.1.7
   Oxidized glutathione + H+ + NADPH <=> 2 Reduced glutathione + NADP+  (cytosol)
   Genes: AAK04944_1 or AAK06150_1

28. GTP cyclohydrolase I (GTPCI), EC 3.5.4.16
   GTP + H2O => 2-Amino-4-hydroxy-6-(erythro-1,2,3-trihydroxypropyl)dihydropteridine triphosphate + Formate + H+  (cytosol)
   Genes: AAK05252_1

29. Dihydroneopterin triphosphate pyrophosphatase (DNTPPA), EC 3.6.1.67
   2-Amino-4-hydroxy-6-(erythro-1,2,3-trihydroxypropyl)dihydropteridine triphosphate + H2O => Dihydroneopterin monophosphate + H+ + Diphosphate  (cytosol)
   Genes: AAK04659_1 or AAK05906_1

30. Dihydroneopterin monophosphate dephosphorylase (DNMPPA), EC 3.6.1.-
   Dihydroneopterin monophosphate + H2O => Dihydroneopterin + Phosphate  (cytosol)
   Genes: AAK04659_1 or AAK05906_1

31. GTP diphosphokinase (GTPDPK), EC 2.7.6.5
   ATP + GTP => AMP + Guanosine 3'-diphosphate 5'-triphosphate + H+  (cytosol)
   Genes: AAK04204_1 or AAK04460_1

32. Guanosine 3'-diphosphate 5'-triphosphate 3'-diphosphatase (GDPTPDP), EC 3.1.7.2
   Guanosine 3'-diphosphate 5'-triphosphate + H2O => GTP + Diphosphate  (cytosol)

33. Hydroxyethylthiazole kinase (HETZK), EC 2.7.1.50
   4-Methyl-5-(2-hydroxyethyl)-thiazole + ATP => 4-Methyl-5-(2-phosphoethyl)-thiazole + ADP + H+  (cytosol)
   Genes: AAK05362_1

34. Thiamine-phosphate diphosphorylase (TMPPP), EC 2.5.1.3
   2-Methyl-4-amino-5-hydroxymethylpyrimidine diphosphate + 4-Methyl-5-(2-phosphoethyl)-thiazole + H+ => Diphosphate + Thiamin monophosphate  (cytosol)
   Genes: AAK05360_1 or AAK05361_1

35. Thiamine-phosphate kinase (TMPK), EC 2.7.4.16
   ATP + Thiamin monophosphate => ADP + Thiamine diphosphate  (cytosol)
   Genes: AAK04477_1

36. Hydroxymethylpyrimidine kinase (ATP) (HMPK1), EC 2.7.1.49
   4-Amino-5-hydroxymethyl-2-methylpyrimidine + ATP => 4-Amino-2-methyl-5-phosphomethylpyrimidine + ADP + H+  (cytosol)
   Genes: AAK04585_1 or AAK05361_1

37. Phosphomethylpyrimidine kinase (PMPK), EC 2.7.4.7
   4-Amino-2-methyl-5-phosphomethylpyrimidine + ATP => 2-Methyl-4-amino-5-hydroxymethylpyrimidine diphosphate + ADP  (cytosol)
   Genes: AAK04585_1 or AAK05361_1

38. 2-Methyl-4-amino-5-hydroxymethylpyrimidine diphosphatase (2MAHMP)
   2-Methyl-4-amino-5-hydroxymethylpyrimidine diphosphate + H2O => 4-Amino-2-methyl-5-phosphomethylpyrimidine + H+ + Phosphate  (cytosol)
   Genes: AAK04835_1 or AAK04990_1

39. Isochorismate synthase (ICHORS), EC 5.4.4.2
   Chorismate <=> Isochorismate  (cytosol)
   Genes: AAK04830_1

40. Isopentenyl-diphosphate D-isomerase (IPDDI), EC 5.3.3.2
   Isopentenyl diphosphate <=> Dimethylallyl diphosphate  (cytosol)
   Genes: AAK04505_1

41. Dimethylallyltranstransferase (DMATT), EC 2.5.1.1
   Dimethylallyl diphosphate + Isopentenyl diphosphate => Geranyl diphosphate + Diphosphate  (cytosol)
   Genes: AAK04955_1

42. Geranyltranstransferase (GRTT), EC 2.5.1.10
   Geranyl diphosphate + Isopentenyl diphosphate => Farnesyl diphosphate + Diphosphate  (cytosol)
   Genes: AAK04955_1

43. Octaprenyl pyrophosphate synthase (OCTDPS), EC 2.5.1.90
   Farnesyl diphosphate + 5 Isopentenyl diphosphate => All-trans-Octaprenyl diphosphate + 5 Diphosphate  (cytosol)

44. 1,4-dihydroxy-2-naphthoate octaprenyltransferase (DHNAOT)
   1,4-Dihydroxy-2-naphthoate + All-trans-Octaprenyl diphosphate => 2-Demethylmenaquinone 8 + CO2 + H+ + Diphosphate  (cytosol)

45. S-adenosylmethione:2-demethylmenaquinone methyltransferase (AMMQT8_2)
   2-Demethylmenaquinone 8 + S-Adenosyl-L-methionine => S-Adenosyl-L-homocysteine + H+ + Menaquinone 8  (cytosol)

46. L-aspartate oxidase (ASPO4)
   L-Aspartate + Menaquinone 8 => H+ + Iminoaspartate + Menaquinol 8  (cytosol)

47. Quinolinate synthase (QULNS), EC 2.5.1.72
   Dihydroxyacetone phosphate + Iminoaspartate => 2 H2O + Phosphate + Quinolinate  (cytosol)

48. Nicotinate-nucleotide diphosphorylase (carboxylating) (NNDPR), EC 2.4.2.19
   2 H+ + 5-Phospho-alpha-D-ribose 1-diphosphate + Quinolinate => CO2 + Nicotinate D-ribonucleotide + Diphosphate  (cytosol)

49. NAD diphosphatase (NADDP), EC 3.6.1.9
   H2O + NAD+ => AMP + 2 H+ + NMN  (cytosol)
   Genes: AAK04517_1 or AAK05183_1

50. Nicotinamide-nucleotide adenylyltransferase (NMNAT), EC 2.7.7.18
   ATP + H+ + NMN => NAD+ + Diphosphate  (cytosol)
   Genes: AAK05197_1 or AAK06085_1

51. NAD kinase (NADK), EC 2.7.1.23
   ATP + NAD+ => ADP + H+ + NADP+  (cytosol)
   Genes: AAK04461_1

52. NAD synthase (nh3) (NADS1), EC 6.3.1.5
   ATP + Deamino-NAD+ + Ammonium => AMP + H+ + NAD+ + Diphosphate  (cytosol)
   Genes: AAK04935_1 or AAK05200_1

53. Nicotinamidase (NNAM), EC 3.5.1.19
   H2O + Nicotinamide => Nicotinate + Ammonium  (cytosol)
   Genes: AAK04367_1 or AAK05041_1 or AAK06152_1

54. Pantothenate kinase (PNTK), EC 2.7.1.33
   ATP + (R)-Pantothenate => D-4'-Phosphopantothenate + ADP + H+  (cytosol)
   Genes: AAK05542_1 or AAK05758_1

55. Phosphopantothenate-cysteine ligase (PPNCL2), EC 6.3.2.5
   D-4'-Phosphopantothenate + CTP + L-Cysteine => N-((R)-4-Phosphopantothenoyl)-L-cysteine + CMP + H+ + Diphosphate  (cytosol)
   Genes: AAK04670_1 or AAK04671_1

56. Phosphopantothenoylcysteine decarboxylase (PPCDC), EC 4.1.1.36
   N-((R)-4-Phosphopantothenoyl)-L-cysteine + H+ => CO2 + Pantetheine 4'-phosphate  (cytosol)
   Genes: AAK04670_1 or AAK04671_1

57. Pantetheine-phosphate adenylyltransferase (PTPATi), EC 2.7.7.3
   ATP + H+ + Pantetheine 4'-phosphate => Dephospho-CoA + Diphosphate  (cytosol)
   Genes: AAK06260_1

58. Dephospho-CoA kinase (DPCOAK), EC 2.7.1.24
   ATP + Dephospho-CoA => ADP + CoA + H+  (cytosol)
   Genes: AAK04763_1

59. Pyridoxal kinase (PYDXK), EC 2.7.1.35
   ATP + Pyridoxal => ADP + H+ + Pyridoxal 5'-phosphate  (cytosol)

60. Ribosylnicotinamide kinase (RNMK), EC 2.7.1.22
   ATP + N Ribosylnicotinamide C11H15N2O5 => ADP + H+ + NMN  (cytosol)
   Genes: AAK06085_1

61. O-succinylbenzoate-CoA synthase (SUCBZS), EC 4.2.1.113
   2-Succinyl-6-hydroxy-2,4-cyclohexadiene-1-carboxylate => H2O + O-Succinylbenzoate  (cytosol)
   Genes: AAK04825_1

62. O-succinylbenzoate-CoA ligase (SUCBZL), EC 6.2.1.26
   ATP + CoA + O-Succinylbenzoate => AMP + Diphosphate + O-Succinylbenzoyl-CoA  (cytosol)
   Genes: AAK04826_1

63. Naphthoate synthase (NPHS), EC 4.1.3.36
   O-Succinylbenzoyl-CoA => CoA + 1,4-Dihydroxy-2-naphthoate  (cytosol)
   Genes: AAK04827_1

64. L-aspartate oxidase (ASPO5), EC 1.5.99
   L-Aspartate + Fumarate => H+ + Iminoaspartate + Succinate  (cytosol)